AGORA2 Staphylococcus aureus subsp aureus 58 424: Folate metabolism
Organism: Staphylococcus aureus subsp aureus 58 424
24 reactions and 18 genes.

- chorismate + L-glutamine -> 4-amino-4-deoxychorismate + L-glutamate in the cytosol. 4-amino-4-deoxychorismate synthase (EC 2.6.1.85), encoded by 585144.3.1590_21.peg or 585144.3.1591_22.peg.
- 4-amino-4-deoxychorismate -> 4-Aminobenzoate + H+ + Pyruvate in the cytosol. 4-aminobenzoate synthase (EC 4.1.3.38), encoded by 585144.3.1592.peg.
- 2-Amino-4-hydroxy-6-hydroxymethyl-7,8-dihydropteridine + 4-Aminobenzoate -> Dihydropteroate + H2O in the cytosol. dihydropteroate synthase (EC 2.5.1.15), encoded by SCAG_RS10625.
- ATP + Dihydropteroate + L-glutamate -> ADP + 7,8-Dihydrofolate + H+ + phosphate in the cytosol. dihydrofolate synthase (EC 6.3.2.12), encoded by 585144.3.2225_11_19.peg.
- 7,8-Dihydrofolate + NADP+ <-> Folate + NADPH in the cytosol. dihydrofolate reductase (EC 1.5.1.3), encoded by SCAG_RS14785.
- 7,8-Dihydrofolate + H+ + NADPH <-> NADP+ + 5,6,7,8-Tetrahydrofolate in the cytosol. Dihydrofolate Reductase (EC 1.5.1.3), encoded by 585144.3.1358_12.peg.
- ATP + L-glutamate + 5,6,7,8-Tetrahydrofolate -> ADP + H+ + phosphate + Tetrahydrofolyl-[Glu](2) in the cytosol. TetrahydrofolateL-glutamate gamma-ligase (ADP-forming) (EC 6.3.2.17), encoded by 585144.3.2225_11_19.peg.
- ATP + Formate + 5,6,7,8-Tetrahydrofolate -> 10-Formyltetrahydrofolate + ADP + phosphate in the cytosol. Formate-Tetrahydrofolate Ligase (EC 6.3.2.17), encoded by SCAG_RS16565.
- 10-Formyltetrahydrofolate + ATP + 4 L-glutamate -> 10-formyltetrahydrofolate-[Glu](5) + ADP + 3 H2O + H+ + phosphate in the cytosol. Folylpolyglutamate Synthetase (10Fthf) (EC 6.3.2.17), encoded by SCAG_RS16230 and SCAG_RS16230.
- H2O + 5,10-Methenyltetrahydrofolate <-> 10-Formyltetrahydrofolate + H+ in the cytosol. Methenyltetrahydrofolate Cyclohydrolase (EC 3.5.4.9), encoded by SCAG_RS16565 or (SCAG_RS13015 and SCAG_RS13015).
- 2-Amino-4-hydroxy-6-hydroxymethyl-7,8-dihydropteridine diphosphate + 4-Aminobenzoate -> Dihydropteroate + Diphosphate in the cytosol. dihydropteroate synthase (EC 2.5.1.15), encoded by 585144.3.1034.peg.
- 7,8-dihydroneopterin 3-triphosphate(4-) + 3 H2O -> Dihydroneopterin + 2 H+ + 3 phosphate in the cytosol. alkaline phosphatase (Dihydroneopterin) (EC 3.1.3.1), encoded by SCAG_RS08145.
- Dihydroneopterin -> 2-Amino-4-hydroxy-6-hydroxymethyl-7,8-dihydropteridine + glycolaldehyde in the cytosol. dihydroneopterin aldolase (EC 4.1.2.25), encoded by 585144.3.1035_7.peg.
- 2-Amino-4-hydroxy-6-hydroxymethyl-7,8-dihydropteridine + ATP -> 2-Amino-4-hydroxy-6-hydroxymethyl-7,8-dihydropteridine diphosphate + AMP + H+ in the cytosol. 2-amino-4-hydroxy-6-hydroxymethyldihydropteridine diphosphokinase (EC 2.7.6.3), encoded by 585144.3.1036.peg.
- meso-2,6-Diaminoheptanedioate + H2O + NADP+ <-> H+ + L-2-Amino-6-oxopimelate + NADPH + Ammonium in the cytosol. Meso-diaminopimelate D-dehydrogenase (EC 1.4.1.16), encoded by 585144.3.1331.peg.
- 7,8-dihydroneopterin 3-triphosphate(4-) + H2O -> Dihydroneopterin monophosphate + H+ + Diphosphate in the cytosol. Dihydroneopterin triphosphate pyrophosphatase (EC 3.6.1.-), no gene assigned.
- Dihydroneopterin monophosphate + H2O -> Dihydroneopterin + phosphate in the cytosol. Dihydroneopterin monophosphate dephosphorylase (EC 3.6.1.-), no gene assigned.
- 5-formyltetrahydrofolate(2-) + ATP -> ADP + 5,10-Methenyltetrahydrofolate + phosphate in the cytosol. 5-Formethyltetrahydrofolate Cyclo-Ligase (EC 6.3.3.2), encoded by SCAG_RS15705.
- 5,10-Methylenetetrahydrofolate + NADP+ <-> 5,10-Methenyltetrahydrofolate + NADPH in the cytosol. Methylenetetrahydrofolate Dehydrogenase (NADP) (EC 1.5.1.5), encoded by SCAG_RS13015 and SCAG_RS13015.
- 5-Methyltetrahydrofolate + NADP+ <-> 2 H+ + 5,10-Methylenetetrahydrofolate + NADPH in the cytosol. methylenetetrahydrofolate reductase NADPH2 (EC 1.5.1.20), encoded by SCAG_RS10025.
- GTP + H2O -> Formamidopyrimidine nucleoside triphosphate in the cytosol. GTP 7, 8-8, 9-Dihydrolase (EC 3.5.4.16), encoded by SCAG_RS10920.
- Formamidopyrimidine nucleoside triphosphate + H2O -> 2,5-Diaminopyrimidine nucleoside triphosphate + Formate + H+ in the cytosol. Formamidopyrimidine Nucleoside Triphosphate 7, 8-8, 9-Dihydrolase (EC 3.5.4.16), encoded by SCAG_RS10920.
- 2,5-Diaminopyrimidine nucleoside triphosphate -> 2,5-Diamino-6-(5-triphosphoryl-3,4-trihydroxy-2-oxopentyl)- amino-4-oxopyrimidine in the cytosol. GTP 7, 8-8, 9-Dihydrolase (EC 3.5.4.16), encoded by SCAG_RS10920.
- 7,8-dihydroneopterin 3-triphosphate(4-) + H2O -> 2,5-Diamino-6-(5-triphosphoryl-3,4-trihydroxy-2-oxopentyl)- amino-4-oxopyrimidine in the cytosol. 2-Amino-4-Hydroxy-6- (Erythro-1, 2, 3-Trihydroxypropyl) Dihydropteridine Triphosphate 7, 8-8, 9-Dihydrolase (EC 3.5.4.16), encoded by SCAG_RS10920.